AGORA2 Escherichia coli DEC1C: Methionine and cysteine metabolism
Organism: Escherichia coli DEC1C
30 reactions and 42 genes.

- L-homoserine + Succinyl-CoA => Coenzyme A + O-Succinyl-L-homoserine in the cytosol. homoserine O-succinyltransferase (EC 2.3.1.46), encoded by 868135.3.4878.peg.
- L-cysteine + O-Succinyl-L-homoserine <=> L-cystathionine + proton + Succinate in the cytosol. O-succinylhomoserine lyase reversible (EC 4.2.99.9), encoded by WP_000197205.1 or BC57_RS02465.
- L-cystathionine + Water => L-homocysteine + Ammonium + Pyruvate in the cytosol. cystathionine b-lyase (EC 4.4.1.8), encoded by 868135.3.3785_18.peg.
- S-Adenosyl-L-homocysteine + Water <=> Adenosine + L-homocysteine in the cytosol. Adenosylhomocysteinase (EC 3.3.1.1), encoded by BC57_RS03020 or WP_000891621.1.
- L-homocysteine + L-serine => L-cystathionine + Water in the cytosol. Cystathionine Beta-Synthase (EC 4.2.1.22), encoded by 868135.3.3033_5.peg or 868135.3.3039_7.peg.
- 5-Methyltetrahydrofolate + L-homocysteine => proton + L-methionine + 5,6,7,8-Tetrahydrofolate in the cytosol. Methionine Synthase (EC 2.1.1.13), encoded by 868135.3.4883.peg.
- ATP + Water + L-methionine => S-Adenosyl-L-methionine + hydrogenphosphate + Diphosphate in the cytosol. Methionine Adenosyltransferase (EC 2.5.1.6), encoded by BC57_RS08700.
- 5 Methyltetrahydropteroyltri L glutamate + S-Adenosyl-L-homocysteine + proton <=> S-Adenosyl-L-methionine + Tetrahydropteroyltri L glutamate in the cytosol. Methyltransferase (EC 2.1.1.-), encoded by BC57_RS03090 or WP_000153938.1.
- S-Adenosyl-L-methionine + (S)-Coclaurine <=> S-Adenosyl-L-homocysteine + proton + (S)-N-Methylcoclaurine in the cytosol. S-adenosyl-L-methionine:(S)-coclaurine-N-methyltransferase, encoded by WP_001286539.1 or BC57_RS15875.
- S-Adenosyl-L-homocysteine + Water <=> Adenine + S-Ribosyl-L-homocysteine in the cytosol. S-adenosylhomocysteine nucleosidase reversible (EC 3.2.2.9), encoded by BC57_RS22700 and BC57_RS22700.
- S-Ribosyl-L-homocysteine => 4,5-dihydroxy-2,3-pentanedione + L-homocysteine in the cytosol. S-ribosylhomocysteine cleavage enzyme (EC 4.4.1.21), encoded by BC57_RS08410 or WP_001130202.1.
- 5 Methyltetrahydropteroyltri L glutamate + L-homocysteine => L-methionine + Tetrahydropteroyltri L glutamate in the cytosol. 5 methyltetrahydropteroyltriglutamate homocysteine S methyltransferase (EC 2.1.1.14), encoded by 868135.3.4671_18.peg.
- Water + L-methionine => 2-Oxobutanoate + Methanethiol + Ammonium in the cytosol. methionine g lyase (EC 4.4.1.11), encoded by BC57_RS13525.
- Water + O-Succinyl-L-homoserine <=> 2-Oxobutanoate + proton + Ammonium + Succinate in the cytosol. O-succinylhomoserine lyase (elimination), reversible (EC 4.2.99.9), encoded by BC57_RS02465 or WP_000197205.1.
- L-methionine <=> 2-Aminobut-2-enoate + Methanethiol in the cytosol. L-methionine methanethiol-lyase, encoded by BC57_RS13525.
- L-Methionine Sulfoxide + Reduced thioredoxin <=> Water + L-methionine + Oxidized thioredoxin in the cytosol. L-methionine-S-oxide reductase, reversible (EC 1.8.4.13, 1.8.4.14), encoded by BC57_RS00655.
- O-Acetyl-L-serine + Reduced thioredoxin + thiosulfate(2-) <=> Acetate + L-cysteine + proton + Sulfite + Oxidized thioredoxin in the cytosol. cysteine synthase (Thiosulfate) (EC 2.5.1.47), encoded by BC57_RS10600.
- L-cysteine + Water => Hydrogen sulfide + Ammonium + Pyruvate in the cytosol. Cysteine Desulfhydrase (EC 4.4.1.1), encoded by BC57_RS07310 or WP_001339999.1.
- O-Acetyl-L-serine + Hydrogen sulfide => Acetate + L-cysteine + proton in the cytosol. cysteine synthase (EC 2.5.1.47), encoded by 868135.3.3033_5.peg or 868135.3.3039_7.peg.
- 2-Oxoglutarate + L-cysteine <=> L-glutamate + 3-mercaptopyruvate in the cytosol. Cysteine Transaminase (EC 2.6.1.1, 2.6.1.3), encoded by WP_000612044.1.
- 2-keto-4-methylthiobutyrate + L-glutamate => 2-Oxoglutarate + L-methionine in the cytosol. 2-keto-4-methylthiobutyrate transamination (EC 2.6.1.5, 2.6.1.57), encoded by BC57_RS20930.
- 3-mercaptopyruvate + Sulfite => Pyruvate + thiosulfate(2-) in the cytosol. 3-Mercaptopyruvate:Cyanide Sulfurtransferase (EC 2.8.1.2), encoded by WP_000951213.1 or BC57_RS19935.
- 3-Sulfolactate <=> proton + Pyruvate + Sulfite in the cytosol. 3-sulfolactate bisulfite-lyase, encoded by BC57_RS15425 or WP_001237796.1.
- 3-Mercaptolactate + Nicotinamide adenine dinucleotide <=> proton + 3-mercaptopyruvate + Nicotinamide adenine dinucleotide - reduced in the cytosol. 3-Mercaptolactate:NAD+ Oxidoreductase (EC 1.1.1.27), encoded by BC57_RS04500.
- hydrogen cyanide + 3-mercaptopyruvate => proton + Pyruvate + thiocyanate in the cytosol. 3-Mercaptopyruvate Sulfurtransferase (EC 2.8.1.2), encoded by WP_000951213.1 or BC57_RS19935.
- O-Acetyl-L-homoserine + L-cysteine => Acetate + L-cystathionine + proton in the cytosol. O-Acetyl-L-homoserine succinate-lyase (adding cysteine) (EC 2.5.1.48), encoded by 868135.3.4800.peg.
- 3 S-Adenosyl-L-methionine <=> 3 5-Methylthioadenosine + 4 proton + Nicotianamine in the cytosol. S-adenosyl-L-methionine:S-adenosyl-L-methionine 3-amino-3-carboxypropyltransferase, encoded by BC57_RS10600.
- Phosphoadenosine phosphosulfate + Reduced thioredoxin => 2 proton + adenosine 3,5-bismonophosphate(4-) + Sulfite + Oxidized thioredoxin in the cytosol. RE3009C, encoded by (BC57_RS09530 and unknown gene) or (WP_000526467.1 or WP_000213028.1 or WP_000534669.1).
- Acetyl-CoA + L-serine => O-Acetyl-L-serine + Coenzyme A in the cytosol. Serine acetyltransferase (EC 2.3.1.30), encoded by 868135.3.4388_1.peg or 868135.3.474_4.peg.
- L-serine => Ammonium + Pyruvate in the cytosol. L-Serine Ammonia-Lyase Ec:4.3.1.17, encoded by WP_000624298.1 or WP_000622137.1 or ((BC57_RS06760 or BC57_RS09335 or BC57_RS14040) and (BC57_RS06760 or BC57_RS09335 or BC57_RS14040)).